Drug metabolism - other enzymes in Corynebacterium jeikeium K411
Subsystem of 306537.10 (emmamglass/ProbioticsAndWomensHealth), a genome-scale metabolic model of Corynebacterium jeikeium K411. It holds 7 reactions and 9 genes.
The model file names no subsystems; reactions are grouped by the subsystem or pathway that their identifiers have in BiGG, VMH, KEGG or MetaCyc, so a group may be only a fragment of its pathway.
Identifiers like dau:Daud_2046 are KEGG genes, often of other species, which seem to stand in for this genome's matching genes.

1. 5'-deoxy-5-fluorocytidine aminohydrolase, EC 3.5.4.5
   5'-Deoxy-5-fluorocytidine + H2O + H+ ⇌ Doxifluridine + NH3  (cytosol)
   Genes: dau:Daud_2046

2. 6-Methylthiopurine 5'-Monophosphate Ribonucleotide:Diphosphate Phospho-D-Ribosyltransferase, EC 2.4.2.8
   6-Methylmercaptopurine + PRPP ⇌ 6-Methylthioinosine-5'-monophosphate + PPi + H+  (cytosol)
   Genes: cjk:jk0277

3. 6-Thioinosine 5'-Monophosphate:Diphosphate Phospho-D-Ribosyltransferase, EC 2.4.2.8
   Mercaptopurine + PRPP ⇌ 6-Thioinosine 5'-monophosphate + PPi + H+  (cytosol)
   Genes: cjk:jk0277

4. 6-thioinosine 5'-monophosphate:NAD+ oxidoreductase, EC 1.1.1.205
   6-Thioinosine 5'-monophosphate + H2O + NAD ⇌ 6-Thioxanthine 5'-monophosphate + NADH + H+  (cytosol)
   Genes: cjk:jk1722 or cjk:jk1723 or kphy:AOZ06_41765 or cau:Caur_0616

5. 6-Thioxanthine 5'-Monophosphate:L-Glutamine Amido-Ligase (Amp-Forming), EC 6.3.5.2
   H2O + ATP + L-Glutamine + 6-Thioxanthine 5'-monophosphate ⇌ 6-Thioguanosine monophosphate + PPi + AMP + L-Glutamate + 3 H+  (cytosol)
   Genes: cjk:jk1720 or cjk:jk0976

6. 6-Thioguanosine Monophosphate:Diphosphate Phospho-D-Ribosyltransferase, EC 2.4.2.8
   Thioguanine + PRPP ⇌ 6-Thioguanosine monophosphate + PPi + H+  (cytosol)
   Genes: cjk:jk0277

7. ATP:5-fluorouridine 5'-phosphotransferase, EC 2.7.1.48
   5-Fluorouridine + ATP ⇌ 5-Fluorouridine monophosphate + ADP + H+  (cytosol)
   Genes: brr:C1N80_08300